One subsystem of KBase model GCF_000020205.1, a genome-scale metabolic model of Ralstonia pickettii 12J: 3 reactions and 2 genes.
The model file names no subsystems; reactions are grouped by the subsystem or pathway that their identifiers have in BiGG, VMH, KEGG or MetaCyc, so a group may be only a fragment of its pathway.

reaction | equation | compartment | EC | gene rule | PMID
H2Ot5 | H2O [cytosol] → H2O [extracellular space] | several | - | - | -
GLUt2 | L-Glutamate [extracellular space] + H+ [extracellular space] ⇌ L-Glutamate [cytosol] + H+ [cytosol] | several | - | RPIC_RS10350 | -
L-lysine transport out via proton antiport reversible | L-Lysine [cytosol] + H+ [extracellular space] ⇌ L-Lysine [extracellular space] + H+ [cytosol] | several | - | RPIC_RS01335 | -

Genes: RPIC_RS10350, RPIC_RS01335

Subsystem: Transport, Vacuolar